KBase model GCF_000835165.1: Pantothenate and CoA biosynthesis
Organism: Corynebacterium marinum DSM 44953
11 reactions and 10 genes.
The model file names no subsystems; reactions are grouped by the subsystem or pathway that their identifiers have in BiGG, VMH, KEGG or MetaCyc, so a group may be only a fragment of its pathway.

1. CoA:apo-[acyl-carrier-protein] pantetheinephosphotransferase, EC 2.7.8.-, 2.7.8.7
   CoA + apo-ACP <-> Adenosine 3-5-bisphosphate + ACP  (cytosol)
   Genes: B840_RS10040

2. ATP:pantothenate 4'-phosphotransferase, EC 2.7.1.33
   ATP + PAN <-> ADP + H+ + 4-phosphopantothenate  (cytosol)
   Genes: B840_RS03870

3. (R)-4'-Phosphopantothenate:L-cysteine ligase, EC 6.3.2.5
   CTP + L-Cysteine + 4-phosphopantothenate -> PPi + CMP + 2 H+ + (R)-4'-Phosphopantothenoyl-L-cysteine  (cytosol)
   Genes: B840_RS06640

4. N-[(R)-4'-Phosphopantothenoyl]-L-cysteine carboxy-lyase, EC 4.1.1.36
   H+ + (R)-4'-Phosphopantothenoyl-L-cysteine -> CO2 + Phosphopantetheine  (cytosol)
   Genes: B840_RS06640

5. ATP:pantetheine-4'-phosphate adenylyltransferase, EC 2.7.7.3
   ATP + Phosphopantetheine <-> PPi + Dephospho-CoA  (cytosol)
   Genes: B840_RS05495

6. ATP:dephospho-CoA 3'-phosphotransferase, EC 2.7.1.24
   ATP + Dephospho-CoA -> ADP + CoA + H+  (cytosol)
   Genes: B840_RS05585

7. (R)-4'-Phosphopantothenate:L-cysteine ligase, EC 6.3.2.5, 6.3.2.51
   ATP + L-Cysteine + 4-phosphopantothenate -> PPi + AMP + 2 H+ + (R)-4'-Phosphopantothenoyl-L-cysteine  (cytosol)
   Genes: B840_RS06640

8. (R)-Pantoate:NADP+ 2-oxidoreductase, EC 1.1.1.169
   NADP + Pantoate <-> NADPH + H+ + 2-Dehydropantoate  (cytosol)
   Genes: B840_RS05275 or B840_RS04340

9. 5,10-Methylenetetrahydrofolate:3-methyl-2-oxobutanoate hydroxymethyltransferase, EC 2.1.2.11
   H2O + 3-Methyl-2-oxobutanoate + 5-10-Methylenetetrahydrofolate <-> Tetrahydrofolate + 2-Dehydropantoate  (cytosol)
   Genes: B840_RS00625

10. 2,3-Dihydroxy-3-methylbutanoate:NADP+ oxidoreductase (isomerizing), EC 1.1.1.86
   NADPH + H+ + ALCTT <-> NADP + 2,3-Dihydroxy-isovalerate  (cytosol)
   Genes: B840_RS05275

11. 2,3-Dihydroxy-3-methylbutanoate hydro-lyase, EC 4.2.1.9
   2,3-Dihydroxy-isovalerate -> H2O + 3-Methyl-2-oxobutanoate  (cytosol)
   Genes: B840_RS05250 and B840_RS02895